One subsystem of iEcun (maureencarey/paradigm), a genome-scale metabolic model of an organism or community that the file does not name: 21 reactions and 1 gene.
The model file names no subsystems; reactions are grouped by the subsystem or pathway that their identifiers have in BiGG, VMH, KEGG or MetaCyc, so a group may be only a fragment of its pathway.

reaction | equation | compartment | EC | gene rule | PMID
Alanyl-tRNA synthetase | L-Alanine + ATP + TRNA(Ala) → L-Alanyl-tRNA(Ala) + AMP + Diphosphate | cytoplasm | 6.1.1.7 | - | -
Arginyl-tRNA synthetase | L-Arginine + ATP + TRNA(Arg) → AMP + L-Arginyl-tRNA(Arg) + Diphosphate | cytoplasm | 6.1.1.19 | - | -
Aspartyl-tRNA synthetase | L-Aspartate + ATP + TRNA(Asp) → AMP + L-Aspartyl-tRNA(Asp) + Diphosphate | cytoplasm | 6.1.1.23, 6.1.1.12 | - | -
Lysyl-tRNA synthetase | ATP + L-Lysine + TRNA(Lys) → AMP + L-Lysine-tRNA (Lys) + Diphosphate | cytoplasm | 6.1.1.6 | - | -
Valyl-tRNA synthetase | ATP + TRNA(Val) + L-Valine → AMP + Diphosphate + L-Valyl-tRNA(Val) | cytoplasm | 6.1.1.9 | - | -
Phenylalanyl-tRNA synthetase | ATP + L-Phenylalanine + TRNA(Phe) → AMP + L-Phenylalanyl-tRNA(Phe) + Diphosphate | cytoplasm | 6.1.1.20 | - | -
Cysteinyl-tRNA synthetase | ATP + L-Cysteine + TRNA(Cys) → AMP + L-Cysteinyl-tRNA(Cys) + Diphosphate | cytoplasm | 6.1.1.16, 6.1.1.15 | - | -
Leucyl-tRNA synthetase | ATP + L-Leucine + TRNA(Leu) → AMP + L-Leucyl-tRNA(Leu) + Diphosphate | cytoplasm | 6.1.1.4 | - | -
Methionyl-tRNA synthetase | ATP + L-Methionine + TRNA(Met) → AMP + L-Methionyl-tRNA (Met) + Diphosphate | cytoplasm | 6.1.1.10 | - | -
Threonyl-tRNA synthetase | ATP + L-Threonine + TRNA(Thr) → AMP + Diphosphate + L-Threonyl-tRNA(Thr) | cytoplasm | 6.1.1.3 | - | -
Tryptophanyl-tRNA synthetase | ATP + TRNA(Trp) + L-Tryptophan → AMP + Diphosphate + L-Tryptophanyl-tRNA(Trp) | cytoplasm | 6.1.1.2 | - | -
Asparaginyl-tRNA synthetase | L-Asparagine + ATP + TRNA Asn → AMP + L-Asparaginyl-tRNA(Asn) + Diphosphate | cytoplasm | 6.1.1.22 | - | -
Glutaminyl-tRNA synthetase | ATP + L-Glutamine + TRNA(Gln) → AMP + L-Glutaminyl-tRNA(Gln) + Diphosphate | cytoplasm | 6.1.1.18 | - | -
Glycyl-tRNA synthetase | ATP + Glycine + TRNA(Gly) → AMP + Glycyl-tRNA(Gly) + Diphosphate | cytoplasm | 6.1.1.14 | - | -
Histidyl-tRNA synthetase | ATP + L-Histidine + TRNA(His) → AMP + L-Histidyl-tRNA(His) + Diphosphate | cytoplasm | 6.1.1.21 | - | -
Isoleucyl-tRNA synthetase | ATP + L-Isoleucine + TRNA(Ile) → AMP + L-Isoleucyl-tRNA(Ile) + Diphosphate | cytoplasm | 6.1.1.5 | - | -
Prolyl-tRNA synthetase | ATP + L-Proline + TRNA(Pro) → AMP + Diphosphate + L-Prolyl-tRNA(Pro) | cytoplasm | 6.1.1.15 | - | -
Seryl-tRNA synthetase | ATP + L-Serine + TRNA(Ser) → AMP + Diphosphate + L-Seryl-tRNA(Ser) | cytoplasm | 6.1.1.11 | - | -
Tyrosyl-tRNA synthetase | ATP + TRNA(Tyr) + L-Tyrosine → AMP + Diphosphate + L-Tyrosyl-tRNA(Tyr) | cytoplasm | 6.1.1.1 | - | -
Asparaginyl tRNA synthetase | L-Asparagine + ATP + TRNA Asn → AMP + L-Asparaginyl-tRNA(Asn) + H+ + Diphosphate | cytoplasm | 6.1.1.22 | AEWQ_091700 | -
Seryl-tRNA synthetase (selenocystein) | ATP + L-Serine + TRNA(SeCys) → AMP + Diphosphate + L-Seryl-tRNA(Sec) | cytoplasm | 6.1.1.11 | - | -

Subsystem: tRNA charging